TBepi4208_SEED_model (joshamilton/Hamilton_acI_2017): Histidine metabolism
Organism: an organism or community that the file does not name
11 reactions and 14 genes.
The model file names no subsystems; reactions are grouped by the subsystem or pathway that their identifiers have in BiGG, VMH, KEGG or MetaCyc, so a group may be only a fragment of its pathway.

- H2O + L-histidinol-phosphate -> L-Histidinol + H+ + Phosphate in the cytosol_0. L-Histidinol-phosphate phosphohydrolase (EC 3.1.3.15), encoded by TBepi4208_CDS_1900.
- L-Histidinol + NAD <-> L-Histidinal + H+ + NADH in the cytosol_0. L-Histidinol:NAD+ oxidoreductase (EC 1.1.1.23), encoded by TBepi4208_CDS_1538.
- L-Histidinal + H2O + NAD -> 2 H+ + L-Histidine + NADH in the cytosol_0. L-Histidinal:NAD+ oxidoreductase (EC 1.1.1.23), encoded by TBepi4208_CDS_1538.
- Imidazole acetaldehyde + H2O + NAD -> 2 H+ + NADH + 4-Imidazoleacetate in the cytosol_0. Imidazole acetaldehyde:NAD+ oxidoreductase (EC 1.2.1.3), encoded by TBepi4208_CDS_1791 or TBepi4208_CDS_1038 or TBepi4208_CDS_1790 or TBepi4208_CDS_1288.
- L-histidinol-phosphate + 2-Oxoglutarate <-> imidazole acetol-phosphate + L-Glutamate in the cytosol_0. 5-Amino-2-oxopentanoate:2-oxoglutarate aminotransferase (EC 2.6.1.9), encoded by TBepi4208_CDS_1539 and unknown gene.
- ATP + PRPP -> PPi + Phosphoribosyl-ATP in the cytosol_0. 1-(5-Phospho-D-ribosyl)-ATP:pyrophosphate phosphoribosyl-transferase (EC 2.4.2.17), encoded by TBepi4208_CDS_1062.
- H2O + Phosphoribosyl-ATP -> Phosphoribosyl-AMP + PPi in the cytosol_0. Phosphoribosyl-ATP pyrophosphohydrolase (EC 3.6.1.31), encoded by TBepi4208_CDS_1061 and TBepi4208_CDS_1544.
- H2O + Phosphoribosyl-AMP <-> phosphoribosylformiminoaicar-phosphate in the cytosol_0. 1-(5-phospho-D-ribosyl)-AMP 1,6-hydrolase (EC 3.5.4.19), encoded by TBepi4208_CDS_1061 and TBepi4208_CDS_1544.
- phosphoribosylformiminoaicar-phosphate <-> phosphoribulosylformimino-AICAR-phosphate in the cytosol_0. N-(5'-Phospho-D-ribosylformimino)-5-amino-1- (EC 5.3.1.16), encoded by TBepi4208_CDS_1542.
- phosphoribulosylformimino-AICAR-phosphate + L-Glutamine -> H+ + AICAR + L-Glutamate + D-erythro-imidazol-glycerol-phosphate in the cytosol_0. Imidazole-glycerol-3-phosphate synthase (EC 2.4.2.-, 4.1.3.-, 4.3.2.10), encoded by TBepi4208_CDS_1543 and TBepi4208_CDS_1541.
- D-erythro-imidazol-glycerol-phosphate -> imidazole acetol-phosphate + H2O in the cytosol_0. D-erythro-1-(Imidazol-4-yl)glycerol 3-phosphate hydro-lyase (EC 4.2.1.19), encoded by TBepi4208_CDS_1540.

Genes: TBepi4208_CDS_1900, TBepi4208_CDS_1791, TBepi4208_CDS_1038, TBepi4208_CDS_1790, TBepi4208_CDS_1288, TBepi4208_CDS_1061, TBepi4208_CDS_1544, TBepi4208_CDS_1542, TBepi4208_CDS_1539, TBepi4208_CDS_1538, TBepi4208_CDS_1540, TBepi4208_CDS_1062, TBepi4208_CDS_1543, TBepi4208_CDS_1541